PWY-8187 in an organism or community that the file does not name
Subsystem of filtered-Reactions.tbl (DriesClose/Validation-PaRMMoSaHN), a genome-scale metabolic model of an organism or community that the file does not name. It holds 3 reactions and 3 genes.

1. L-Ornithine:2-oxo-acid aminotransferase, EC 2.6.1.13
   2-Oxoglutarate + Ornithine <=> L-Glutamate + L-Glutamate5-semialdehyde  (cytosol)
   Genes: HFBJIN_25260
   KEGG R00667; MetaNetX MNXR102220

2. L-ornithine:2-oxoglutarate aminotransferase, EC 2.6.1.13
   2-Oxoglutarate + Ornithine => H2O + H+ + L-Glutamate + 3,4-Dihydro-2H-Pyrrole-2-carboxylate  (cytosol)
   Genes: HFBJIN_25260
   KEGG R00668; MetaNetX MNXR106635

3. Carbamoyl-phosphate:L-ornithine carbamoyltransferase, EC 2.1.3.3
   Carbamoylphosphate + Ornithine => Phosphate + H+ + Citrulline  (cytosol)
   Genes: HFBJIN_12750 or HFBJIN_22990
   KEGG R01398; MetaNetX MNXR102137